inosine-5'-phosphate biosynthesis I in an organism or community that the file does not name
Subsystem of Muricauda_eckloniae (AuReMe/HoloInteract), a genome-scale metabolic model of an organism or community that the file does not name. It holds 6 reactions and 8 genes.
The model file names no subsystems; reactions are grouped by the subsystem or pathway that their identifiers have in BiGG, VMH, KEGG or MetaCyc, so a group may be only a fragment of its pathway.

1. 5-amino-1-(5-phospho-D-ribosyl)imidazole:carbon-dioxide ligase
   5-amino-1-(5-phospho-β-D-ribosyl)imidazole + ATP + hydrogencarbonate => 2 H+ + N5-carboxyaminoimidazole ribonucleotide + ADP + phosphate  (cytosol)
   Genes: (BSI__Clin_U_DA1__k141_194361_415) or (BSI__Clin_U_DA1__k141_194361_46)

2. 5-carboxyamino-1-(5-phospho-D-ribosyl)imidazole carboxymutase
   N5-carboxyaminoimidazole ribonucleotide => 5-amino-1-(5-phospho-D-ribosyl)imidazole-4-carboxylate  (cytosol)
   Genes: (BSI__Clin_U_DA1__k141_194361_416) or (BSI__Clin_U_DA1__k141_194361_45)

3. 1-(5-Phosphoribosyl)-5-amino-4-carboxyimidazole:L-aspartate ligase
   ATP + 5-amino-1-(5-phospho-D-ribosyl)imidazole-4-carboxylate + L-aspartate => H+ + ADP + phosphate + 5'-phosphoribosyl-4-(N-succinocarboxamide)-5-aminoimidazole  (cytosol)
   Genes: BSI__Clin_U_DA1__k141_17063_124

4. 1-(5'-Phosphoribosyl)-5-amino-4-(N-succinocarboxamide)-imidazole
   5'-phosphoribosyl-4-(N-succinocarboxamide)-5-aminoimidazole => fumarate + 5-amino-1-(5-phospho-D-ribosyl)imidazole-4-carboxamide  (cytosol)
   Genes: BSI__Clin_U_DA1__k141_137024_433

5. 10-Formyltetrahydrofolate:5'-phosphoribosyl-5-amino-4-
   an N10-formyltetrahydrofolate + 5-amino-1-(5-phospho-D-ribosyl)imidazole-4-carboxamide => a tetrahydrofolate + 5-formamido-1-(5-phospho-D-ribosyl)-imidazole-4-carboxamide  (cytosol)
   Genes: (BSI__Clin_U_DA1__k141_60529_351) or (BSI__Clin_U_DA1__k141_60529_284)

6. IMP 1,2-hydrolase (decyclizing)
   5-formamido-1-(5-phospho-D-ribosyl)-imidazole-4-carboxamide => IMP + H2O  (cytosol)
   Genes: (BSI__Clin_U_DA1__k141_60529_351) or (BSI__Clin_U_DA1__k141_60529_284)

Genes: BSI__Clin_U_DA1__k141_137024_433, BSI__Clin_U_DA1__k141_60529_351, BSI__Clin_U_DA1__k141_60529_284, BSI__Clin_U_DA1__k141_194361_415, BSI__Clin_U_DA1__k141_194361_46, BSI__Clin_U_DA1__k141_194361_416, BSI__Clin_U_DA1__k141_194361_45, BSI__Clin_U_DA1__k141_17063_124